One subsystem of Andres (Talon-Jost/SynCom), a genome-scale metabolic model of an organism or community that the file does not name: 8 reactions and 18 genes.

1. carbonate hydro-lyase (carbon-dioxide-forming), EC 4.2.1.1
   H+ + H2CO3 <=> H2O + CO2  (cytosol)
   Genes: gnl_DSMZ_unitig_0_quiver_consensus_4526029_4527762 and gnl_DSMZ_unitig_0_quiver_consensus_4532485_4533471 and gnl_DSMZ_unitig_0_quiver_consensus_4536765_4538276

2. 3-oxopropanoate:NADP+ oxidoreductase (CoA-malonylating), EC 1.2.1.18
   NADP + CoA + 3-Oxopropanoate <=> H+ + NADPH + Malonyl-CoA  (cytosol)
   Genes: gnl_DSMZ_unitig_0_quiver_consensus_4062040_4060589 or gnl_DSMZ_unitig_0_quiver_consensus_819213_820655 or gnl_DSMZ_unitig_0_quiver_consensus_839593_841008

3. 3-Hydroxypropionyl-CoA hydro-lyase, EC 4.2.1.17
   3-Hydroxypropanoyl-CoA <=> H2O + Acrylyl-CoA  (cytosol)
   Genes: gnl_DSMZ_unitig_0_quiver_consensus_2001733_2003865 or gnl_DSMZ_unitig_0_quiver_consensus_2122759_2124903 or gnl_DSMZ_unitig_0_quiver_consensus_2864392_2865180

4. propanoyl-CoA:NADP+ 2-oxidoreductase, EC 1.3.1.84
   NADPH + Acrylyl-CoA => NADP + Propionyl-CoA  (cytosol)
   Genes: gnl_DSMZ_unitig_0_quiver_consensus_2458676_2459650

5. Acetyl-CoA carbon-dioxide ligase, EC 2.1.3.15
   Acetyl-CoA + carboxybiotin => Malonyl-CoA + BIOT  (cytosol)
   Genes: gnl_DSMZ_unitig_0_quiver_consensus_1344597_1345535 and gnl_DSMZ_unitig_0_quiver_consensus_2219596_2220456

6. 3-hydroxypropionate:NADP+ oxidoreductase, EC 1.1.1.298
   H+ + NADPH + 3-Oxopropanoate => NADP + Hydracrylic acid  (cytosol)
   Genes: gnl_DSMZ_unitig_0_quiver_consensus_698245_698985

7. biotin-carboxyl-carrier-protein:carbon-dioxide ligase (ADP-forming), EC 6.3.4.14
   ATP + H2CO3 + Holo-[carboxylase] => Phosphate + H+ + ADP + Carboxybiotin-carboxyl-carrier protein  (cytosol)
   Genes: gnl_DSMZ_unitig_0_quiver_consensus_4569213_4571141 or gnl_DSMZ_unitig_0_quiver_consensus_4842128_4844068 or gnl_DSMZ_unitig_0_quiver_consensus_5217942_5216593 or gnl_DSMZ_unitig_0_quiver_consensus_6971303_6969963 or gnl_DSMZ_unitig_0_quiver_consensus_762747_761401

8. Acetyl-CoA:carbon-dioxide ligase (ADP-forming), EC 2.1.3.15
   Acetyl-CoA + Carboxybiotin-carboxyl-carrier protein => Malonyl-CoA + Holo-[carboxylase]  (cytosol)
   Genes: gnl_DSMZ_unitig_0_quiver_consensus_1344597_1345535 and gnl_DSMZ_unitig_0_quiver_consensus_2219596_2220456

Genes: gnl_DSMZ_unitig_0_quiver_consensus_4526029_4527762, gnl_DSMZ_unitig_0_quiver_consensus_4532485_4533471, gnl_DSMZ_unitig_0_quiver_consensus_4536765_4538276, gnl_DSMZ_unitig_0_quiver_consensus_4062040_4060589, gnl_DSMZ_unitig_0_quiver_consensus_819213_820655, gnl_DSMZ_unitig_0_quiver_consensus_839593_841008, gnl_DSMZ_unitig_0_quiver_consensus_2458676_2459650, gnl_DSMZ_unitig_0_quiver_consensus_2001733_2003865, gnl_DSMZ_unitig_0_quiver_consensus_2122759_2124903, gnl_DSMZ_unitig_0_quiver_consensus_2864392_2865180, gnl_DSMZ_unitig_0_quiver_consensus_1344597_1345535, gnl_DSMZ_unitig_0_quiver_consensus_2219596_2220456, gnl_DSMZ_unitig_0_quiver_consensus_4569213_4571141, gnl_DSMZ_unitig_0_quiver_consensus_4842128_4844068, gnl_DSMZ_unitig_0_quiver_consensus_5217942_5216593, gnl_DSMZ_unitig_0_quiver_consensus_6971303_6969963, gnl_DSMZ_unitig_0_quiver_consensus_762747_761401, gnl_DSMZ_unitig_0_quiver_consensus_698245_698985

Subsystem: glyoxylate assimilation